A KEGG organism pathway
Organism: Leifsonia xyli subsp. xyli CTCB07 (Prokaryotes > Bacteria > Actinomycetota > Leifsonia)
Projected from a reference pathway through KEGG orthologs, so not all of it need apply to this organism.

## Reaction sequence 1
1) D-Fructose 6-phosphate => D-Glucosamine 6-phosphate. L-Glutamine + D-Fructose 6-phosphate <=> L-Glutamate + D-Glucosamine 6-phosphate (R00768, EC 2.6.1.16). Catalysed by glutamine---fructose-6-phosphate transaminase (isomerizing): glmS (Lxx19980).
2) D-Glucosamine 6-phosphate => alpha-D-Glucosamine 1-phosphate. alpha-D-Glucosamine 1-phosphate <=> D-Glucosamine 6-phosphate (R02060, EC 5.4.2.10). Catalysed by phosphoglucosamine mutase: mrsA (Lxx20010).
3) alpha-D-Glucosamine 1-phosphate => N-Acetyl-alpha-D-glucosamine 1-phosphate. Acetyl-CoA + alpha-D-Glucosamine 1-phosphate <=> CoA + N-Acetyl-alpha-D-glucosamine 1-phosphate (R05332, EC 2.3.1.157). Catalysed by bifunctional UDP-N-acetylglucosamine pyrophosphorylase / glucosamine-1-phosphate N-acetyltransferase: glmU (Lxx17430).
4) N-Acetyl-alpha-D-glucosamine 1-phosphate => UDP-N-acetyl-alpha-D-glucosamine. UTP + N-Acetyl-alpha-D-glucosamine 1-phosphate <=> Diphosphate + UDP-N-acetyl-alpha-D-glucosamine (R00416, EC 2.7.7.23). Catalysed by bifunctional UDP-N-acetylglucosamine pyrophosphorylase / glucosamine-1-phosphate N-acetyltransferase: glmU.
5) UDP-N-acetyl-alpha-D-glucosamine => UDP-N-acetyl-3-(1-carboxyvinyl)-D-glucosamine. Phosphoenolpyruvate + UDP-N-acetyl-alpha-D-glucosamine <=> UDP-N-acetyl-3-(1-carboxyvinyl)-D-glucosamine + Orthophosphate (R00660, EC 2.5.1.7). Catalysed by UDP-N-acetylglucosamine 1-carboxyvinyltransferase: murA (Lxx09670).
6) UDP-N-acetyl-3-(1-carboxyvinyl)-D-glucosamine => UDP-N-acetylmuramate. UDP-N-acetylmuramate + NAD+ <=> UDP-N-acetyl-3-(1-carboxyvinyl)-D-glucosamine + NADH + H+ (R03191, EC 1.3.1.98). Catalysed by UDP-N-acetylmuramate dehydrogenase: murB (Lxx02830). Alternatively: UDP-N-acetylmuramate + NADP+ <=> UDP-N-acetyl-3-(1-carboxyvinyl)-D-glucosamine + NADPH + H+ (R03192, EC 1.3.1.98). Catalysed by UDP-N-acetylmuramate dehydrogenase: murB.

## Reaction sequence 2
1) alpha-D-Glucose => alpha-D-Glucose 6-phosphate. ATP + alpha-D-Glucose <=> ADP + alpha-D-Glucose 6-phosphate (R01786, EC 2.7.1.2). Catalysed by glucokinase: glkA (Lxx15430), Lxx19310. Alternatively: Polyphosphate + alpha-D-Glucose <=> Polyphosphate + alpha-D-Glucose 6-phosphate (R02189, EC 2.7.1.63). Catalysed by polyphosphate glucokinase: glk (Lxx09960).
2) alpha-D-Glucose 6-phosphate => D-Glucose 1-phosphate. D-Glucose 1-phosphate <=> alpha-D-Glucose 6-phosphate (R00959, EC 5.4.2.2). Catalysed by phosphoglucomutase: pgm (Lxx02380).
3) D-Glucose 1-phosphate => UDP-glucose. UTP + D-Glucose 1-phosphate <=> Diphosphate + UDP-glucose (R00289, EC 2.7.7.9). Catalysed by UTP--glucose-1-phosphate uridylyltransferase: galU (Lxx05910).

## Reaction sequence 3
1) D-Glucose 1-phosphate => dTDP-glucose. dTTP + D-Glucose 1-phosphate <=> Diphosphate + dTDP-glucose (R02328, EC 2.7.7.24). Catalysed by glucose-1-phosphate thymidylyltransferase: rmlA (Lxx04930).
2) dTDP-glucose => dTDP-4-oxo-6-deoxy-D-glucose. dTDP-glucose <=> dTDP-4-oxo-6-deoxy-D-glucose + H2O (R06513, EC 4.2.1.46). Catalysed by dTDP-glucose 4,6-dehydratase: Lxx04910.
3) dTDP-4-oxo-6-deoxy-D-glucose <=> dTDP-4-dehydro-beta-L-rhamnose (R06514, EC 5.1.3.13). Catalysed by dTDP-4-dehydrorhamnose 3,5-epimerase: rmlC (Lxx04920).
4) dTDP-4-dehydro-beta-L-rhamnose => dTDP-L-rhamnose. dTDP-L-rhamnose + NADP+ <=> dTDP-4-dehydro-beta-L-rhamnose + NADPH + H+ (R02777, EC 1.1.1.133). Catalysed by dTDP-4-dehydrorhamnose reductase: strL (Lxx04900), rfbD (Lxx05090).

## Reaction sequence 4
1) D-Fructose 6-phosphate <=> D-Mannose 6-phosphate. D-Mannose 6-phosphate <=> D-Fructose 6-phosphate (R00772, EC 5.3.1.8). Catalysed by mannose-6-phosphate isomerase: manA (Lxx05180).
2) D-Mannose 6-phosphate <=> D-Mannose 1-phosphate (R01818, EC 5.4.2.8). Catalysed by phosphomannomutase: cpsG (Lxx04690), manB (Lxx05290).
3) D-Mannose 1-phosphate => GDP-mannose. GTP + D-Mannose 1-phosphate <=> Diphosphate + GDP-mannose (R00885, EC 2.7.7.13). Catalysed by mannose-1-phosphate guanylyltransferase: manC (Lxx04570).

## Reaction sequence 5 (genes listed for only part of it)
1) UDP-N-acetyl-alpha-D-glucosamine => UDP-2-acetamido-2,6-dideoxy-beta-L-arabino-hexos-4-ulose. UDP-N-acetyl-alpha-D-glucosamine <=> UDP-2-acetamido-2,6-dideoxy-beta-L-arabino-hexos-4-ulose + H2O (R09697, EC 4.2.1.115). Catalysed by UDP-N-acetylglucosamine 4,6-dehydratase: wbjB (Lxx05080).
2) UDP-2-acetamido-2,6-dideoxy-beta-L-arabino-hexos-4-ulose => UDP-2-acetamido-2,6-dideoxy-beta-L-lyxo-4-hexulose. Reaction R12553. No gene is listed for this step.
3) UDP-2-acetamido-2,6-dideoxy-beta-L-lyxo-4-hexulose => UDP-2-acetamido-2,6-dideoxy-beta-L-talose. Reaction R12552. No gene is listed for this step.
4) UDP-2-acetamido-2,6-dideoxy-beta-L-talose <=> UDP-N-acetyl-beta-L-fucosamine (R10676, EC 5.1.3.28). Catalysed by UDP-N-acetyl-L-fucosamine synthase: wbjD (Lxx05070).

## Further reactions
  UDP-glucose => UDP-glucuronate. UDP-glucose + H2O + 2 NAD+ <=> UDP-glucuronate + 2 NADH + 2 H+ (R00286, EC 1.1.1.22). Catalysed by UDPglucose 6-dehydrogenase: udgA (Lxx03520).
  UDP-N-acetyl-alpha-D-glucosamine <=> UDP-N-acetyl-D-mannosamine (R00420, EC 5.1.3.14). Catalysed by UDP-N-acetylglucosamine 2-epimerase (non-hydrolysing): Lxx14026, wecB (Lxx21100).
  UDP-glucose <=> UDP-alpha-D-galactose (R00291, EC 5.1.3.2). Catalysed by UDP-glucose 4-epimerase: galE (Lxx04960), exoB (Lxx05210).
  D-Glucose 1-phosphate => ADP-glucose. ATP + D-Glucose 1-phosphate <=> Diphosphate + ADP-glucose (R00948, EC 2.7.7.27). Catalysed by glucose-1-phosphate adenylyltransferase: glgC (Lxx11760).
  alpha-D-Glucose 6-phosphate <=> D-Fructose 6-phosphate (R13199, EC 5.3.1.9). Catalysed by glucose-6-phosphate isomerase: pgiA (Lxx11600).
  D-Fructose => D-Fructose 6-phosphate. ATP + D-Fructose <=> ADP + D-Fructose 6-phosphate (R00760, EC 2.7.1.4). Catalysed by fructokinase: scrK (Lxx01600).

The pathway described above: Biosynthesis of nucleotide sugars - Leifsonia xyli subsp. xyli CTCB07
KEGG pathway lxx01250
Class: Pathway map

## Modules complete in this genome
  UDP-Glc biosynthesis, Glc => UDP-Glc (M00549)
  dTDP-L-Rha biosynthesis, Glc-1P => dTDP-L-Rha (M00793)
  UDP-GlcNAc biosynthesis, prokaryotes, Fru-6P => UDP-GlcNAc (M00909)
  UDP-MurNAc biosynthesis, Fru-6P => UDP-MurNAc (M00995)
  GDP-Man biosynthesis, Fru-6P => GDP-Man (M01000)
